1101_or_mb1_mdr_rdr_dp_mb2_lib_bz_fix (JorgeAEP/JorgeEspejel_MasterThesis): Glycolysis
Organism: an organism or community that the file does not name
3 reactions and 4 genes.
The model file names no subsystems; reactions are grouped by the subsystem or pathway that their identifiers have in BiGG, VMH, KEGG or MetaCyc, so a group may be only a fragment of its pathway.

- 2-Dehydro-D-gluconate + ATP + 2 H+ → 6-Phospho-2-dehydro-D-gluconate + ADP in the cytosol. Dehydrogluconokinase (EC 2.7.1.13), encoded by HAOEBK_01212. Rhea 10788, 10789; KEGG R02658; MetaNetX MNXR94789.
- 6-Phospho-2-dehydro-D-gluconate + Nicotinamide adenine dinucleotide phosphate - reduced ⇌ 6-Phospho-D-gluconate + 2 H+ + Nicotinamide adenine dinucleotide phosphate in the cytosol. Phosphogluconate 2 dehydrogenase (EC 1.1.1.43), encoded by HAOEBK_01993. Rhea 16817, 16818; KEGG R02034; MetaNetX MNXR102540.
- D-Gluconate [periplasm] + Ubiquinone-8 [cytosol] ⇌ 2-Dehydro-D-gluconate [periplasm] + Ubiquinol-8 [cytosol]. Gluconate 2 dehydrogenase  periplasm, encoded by HAOEBK_03061 and HAOEBK_05247.